bin77.mdl (vicru93/Community-scale-metabolic-modelling-in-AD): Porphyrin and chlorophyll metabolism
Organism: an organism or community that the file does not name
18 reactions and 2 genes.
The model file names no subsystems; reactions are grouped by the subsystem or pathway that their identifiers have in BiGG, VMH, KEGG or MetaCyc, so a group may be only a fragment of its pathway.

1. ATP:cob(I)yrinic acid-a,c-diamide Cobeta-adenosyltransferase (rxn03535_c0), EC 2.5.1.17
   ATP + H+ + Cob(I)yrinate diamide => Triphosphate + Adenosyl cobyrinate diamide  (cytosol)
   Genes: bin77.fa_assembly.RAST.CDS.1714_mRNA and bin77.fa_assembly.RAST.CDS.1714
   Rhea 11531; KEGG R05220; MetaNetX MNXR134526, MNXR109401

2. [c0] (rxn42230_c0), EC 2.5.1.17
   2 ATP + Reduced-Flavoproteins + 2 Cbi(II) <=> 3 H+ + 2 Triphosphate + 2 Adenosyl cobinamide + Oxidized-Flavoproteins  (cytosol)
   Genes: bin77.fa_assembly.RAST.CDS.1714_mRNA and bin77.fa_assembly.RAST.CDS.1714
   Rhea 14726; MetaNetX MNXR96465

3. ATP:cob(I)alamin Co-beta-adenosyltransferase (rxn01084_c0), EC 2.5.1.17
   ATP + Cbl <=> Calomide + Triphosphate  (cytosol)
   Genes: bin77.fa_assembly.RAST.CDS.1714_mRNA and bin77.fa_assembly.RAST.CDS.1714
   Rhea 28674; KEGG R01492; MetaNetX MNXR126347, MNXR141889

4. Adenosyl cobinamide kinase (rxn03536_c0), EC 2.7.1.156
   ATP + Adenosyl cobinamide => Adenosyl cobinamide phosphate + ADP + H+  (cytosol)
   Rhea 15770, 15772; KEGG R05221; MetaNetX MNXR95465

5. Adenosyl cobinamide phosphate guanyltransferase (rxn03537_c0), EC 2.7.7.62
   GTP + Adenosyl cobinamide phosphate => Adenosylcobinamide-GDP + PPi + H+  (cytosol)
   Rhea 22715; KEGG R05222; MetaNetX MNXR95216

6. Adenosylcobalamin 5'-phosphate synthase (rxn03538_c0), EC 2.7.8.26
   alpha-Ribazole + Adenosylcobinamide-GDP => H+ + GMP + Calomide  (cytosol)
   Rhea 16052; KEGG R05223; MetaNetX MNXR125857

7. ATP:cobinamide Cobeta-adenosyltransferase (rxn05029_c0), EC 2.5.1.17
   ATP + H+ + Cobinamide => Triphosphate + Adenosyl cobinamide  (cytosol)
   Genes: bin77.fa_assembly.RAST.CDS.1714_mRNA and bin77.fa_assembly.RAST.CDS.1714
   Rhea 14728; KEGG R07268; MetaNetX MNXR134792, MNXR110951

8. 5-aminolevulinate hydro-lyase (adding 5-aminolevulinate and cyclizing; porphobilinogen-forming) (rxn00029_c0), EC 4.2.1.24
   2 5-Aminolevulinate => 2 H2O + H+ + Porphobilinogen  (cytosol)
   Rhea 24067; KEGG R00036; MetaNetX MNXR103095

9. porphobilinogen:(4-[2-carboxyethyl]-3-[carboxymethyl]pyrrol-2-yl)methyltransferase (hydrolysing) (rxn00060_c0), EC 2.5.1.61, 4.3.1.8
   4 Porphobilinogen + H2O => Hydroxymethylbilane + 4 NH3  (cytosol)
   Rhea 13188, 13186; KEGG R00084; MetaNetX MNXR100658

10. Hydroxymethylbilane hydro-lyase(cyclizing) (rxn02264_c0), EC 4.2.1.75
   Hydroxymethylbilane => UroporphyrinogenIII + H2O  (cytosol)
   Rhea 18968; KEGG R03165; MetaNetX MNXR105139

11. S-Adenosyl-L-methionine:uroporphyrin-III C-methyltransferase (rxn02287_c0), EC 2.1.1.107
   2 S-Adenosyl-L-methionine + UroporphyrinogenIII => 2 S-Adenosyl-homocysteine + H+ + Precorrin 2  (cytosol)
   Rhea 19090, 32462; KEGG R03194; MetaNetX MNXR105137

12. S-Adenosyl-L-methionine:uroporphyrin-III C-methyltransferase (rxn02774_c0), EC 1.3.1.76
   Precorrin 2 + NAD => Sirohydrochlorin + NADH + 2 H+  (cytosol)
   Rhea 15616; KEGG R03947; MetaNetX MNXR104373

13. S-Adenosyl-L-methionine:uroporphyrin-III C-methyltransferase (rxn02056_c0), EC 4.99.1.4
   Sirohydrochlorin + Fe2+ => 2 H+ + Siroheme  (cytosol)
   Rhea 24361, 24363; KEGG R02864; MetaNetX MNXR104375

14. Uroporphyrinogen-III carboxy-lyase (rxn02288_c0), EC 4.1.1.37
   4 H+ + UroporphyrinogenIII => 4 CO2 + CoproporphyrinogenIII  (cytosol)
   Rhea 19866, 19868; KEGG R03197; MetaNetX MNXR105140

15. coproporphyrinogen-III:S-adenosyl-L-methionine oxidoreductase(decarboxylating) (rxn04704_c0), EC 1.3.99.22, 1.3.98.3
   CoproporphyrinogenIII + 2 S-Adenosyl-L-methionine => 2 CO2 + 2 L-Methionine + ProtoporphyrinogenIX + 2 5'-Deoxyadenosine  (cytosol)
   Rhea 15426, 15428; KEGG R06895; MetaNetX MNXR96881

16. Nicotinate-nucleotide:dimethylbenzimidazole phospho-D-ribosyltransferase (rxn02897_c0), EC 2.4.2.21
   Nicotinate ribonucleotide + Dimethylbenzimidazole => H+ + Niacin + alpha-Ribazole 5'-phosphate  (cytosol)
   Rhea 11197, 11199; KEGG R04148; MetaNetX MNXR139254, MNXR101979

17. alpha-ribazole 5-phosphate phosphatase (rxn03150_c0), EC 3.1.3.73
   alpha-Ribazole 5'-phosphate + H2O => alpha-Ribazole + Phosphate  (cytosol)
   Rhea 30370, 24459; KEGG R04594; MetaNetX MNXR104116

18. protoheme ferro-lyase (protoporphyrin-forming) (rxn00224_c0), EC 4.99.1.1
   Protoporphyrin + Fe2+ => Heme + 2 H+  (cytosol)
   Rhea 22586, 22587; KEGG R00310; MetaNetX MNXR99471, MNXR138966

Genes: bin77.fa_assembly.RAST.CDS.1714_mRNA, bin77.fa_assembly.RAST.CDS.1714